AGORA2 Escherichia coli NE098: Taurine and hypotaurine metabolism
Organism: Escherichia coli NE098
3 reactions and 7 genes.

- L-cysteate(1-) + H+ -> CO2 + Taurine in the cytosol. 3-Sulfoalanine Carboxy-Lyase (EC 4.1.1.15, 4.1.1.29), encoded by WP_000978640.1 or WP_001295380.1.
- L-arginine + Taurine <-> Ornithine + Taurocyamine in the cytosol. L-arginine:taurine amidinotransferase, encoded by BC02_RS17655 or BC02_RS25780 or BC02_RS00730 or BC02_RS05530.
- H2O + Hypotaurine + NAD+ <-> H+ + NADH + Taurine in the cytosol. Hypotaurine:NAD+ Oxidoreductase, encoded by WP_000160811.1.